Fluorobenzoate degradation - Klebsiella pneumoniae subsp. pneumoniae KPNIH27
KEGG pathway kpz00364
Organism: Klebsiella pneumoniae subsp. pneumoniae KPNIH27 (Prokaryotes > Bacteria > Enterobacteria > Klebsiella)
Genes are placed on KEGG's reference pathway by orthology. The organism may not use every step.
Only part of this genome's gene assignments is listed here.
Class: Metabolism > Xenobiotics biodegradation and metabolism

[Reactions]
  2-Fluorobenzoate => 2-Fluorocyclohexadiene-cis,cis-1,2-diol-1-carboxylate. 2-Fluorobenzoate + NADH + H+ + Oxygen <=> 2-Fluorocyclohexadiene-cis,cis-1,2-diol-1-carboxylate + NAD+ (R08100, EC 1.14.12.10). Catalysed by benzoate/toluate 1,2-dioxygenase subunit alpha: KPNIH27_13585; benzoate/toluate 1,2-dioxygenase subunit beta: KPNIH27_13580; benzoate/toluate 1,2-dioxygenase reductase component: KPNIH27_13575.
  2-Fluorobenzoate => 6-Fluorocyclohexadiene-cis,cis-1,2-diol-1-carboxylate. 2-Fluorobenzoate + NADH + H+ + Oxygen <=> 6-Fluorocyclohexadiene-cis,cis-1,2-diol-1-carboxylate + NAD+ (R08101, EC 1.14.12.10). Catalysed by benzoate/toluate 1,2-dioxygenase subunit alpha: KPNIH27_13585; benzoate/toluate 1,2-dioxygenase subunit beta: KPNIH27_13580; benzoate/toluate 1,2-dioxygenase reductase component: KPNIH27_13575.
  3-Fluoro-cis,cis-muconate <=> 4-Fluoromuconolactone (R08116, EC 5.5.1.1). Catalysed by muconate cycloisomerase: KPNIH27_13600.
  3-Fluorobenzoate => 3-Fluorocyclohexadiene-cis,cis-1,2-diol-1-carboxylate. 3-Fluorobenzoate + NADH + Oxygen + H+ <=> 3-Fluorocyclohexadiene-cis,cis-1,2-diol-1-carboxylate + NAD+ (R08108, EC 1.14.12.10). Catalysed by benzoate/toluate 1,2-dioxygenase subunit alpha: KPNIH27_13585; benzoate/toluate 1,2-dioxygenase subunit beta: KPNIH27_13580; benzoate/toluate 1,2-dioxygenase reductase component: KPNIH27_13575.
  3-Fluorocyclohexadiene-cis,cis-1,2-diol-1-carboxylate => 3-Fluorocatechol. 3-Fluorocyclohexadiene-cis,cis-1,2-diol-1-carboxylate + NAD+ <=> 3-Fluorocatechol + NADH + CO2 + H+ (R08111, EC 1.3.1.25). Catalysed by dihydroxycyclohexadiene carboxylate dehydrogenase: benD (KPNIH27_13570).
  3-Fluorobenzoate => 5-Fluorocyclohexadiene-cis,cis-1,2-diol-1-carboxylate. 3-Fluorobenzoate + NADH + H+ + Oxygen <=> 5-Fluorocyclohexadiene-cis,cis-1,2-diol-1-carboxylate + NAD+ (R08109, EC 1.14.12.10). Catalysed by benzoate/toluate 1,2-dioxygenase subunit alpha: KPNIH27_13585; benzoate/toluate 1,2-dioxygenase subunit beta: KPNIH27_13580; benzoate/toluate 1,2-dioxygenase reductase component: KPNIH27_13575.
  5-Fluorocyclohexadiene-cis,cis-1,2-diol-1-carboxylate => 4-Fluorocatechol. 5-Fluorocyclohexadiene-cis,cis-1,2-diol-1-carboxylate + NAD+ <=> 4-Fluorocatechol + NADH + CO2 + H+ (R08112, EC 1.3.1.25). Catalysed by dihydroxycyclohexadiene carboxylate dehydrogenase: benD.
  4-Fluorobenzoate => 4-Fluorocyclohexadiene-cis,cis-1,2-diol-1-carboxylate. 4-Fluorobenzoate + NADH + H+ + Oxygen <=> 4-Fluorocyclohexadiene-cis,cis-1,2-diol-1-carboxylate + NAD+ (R08110, EC 1.14.12.10). Catalysed by benzoate/toluate 1,2-dioxygenase subunit alpha: KPNIH27_13585; benzoate/toluate 1,2-dioxygenase subunit beta: KPNIH27_13580; benzoate/toluate 1,2-dioxygenase reductase component: KPNIH27_13575.
  4-Fluorocyclohexadiene-cis,cis-1,2-diol-1-carboxylate => 4-Fluorocatechol. 4-Fluorocyclohexadiene-cis,cis-1,2-diol-1-carboxylate + NAD+ <=> 4-Fluorocatechol + NADH + CO2 + H+ (R08113, EC 1.3.1.25). Catalysed by dihydroxycyclohexadiene carboxylate dehydrogenase: benD.
